One subsystem of 699035.5.PATRIC.KEGGprot.bhi (csbl/cdifficile_diet_interactions), a genome-scale metabolic model of an organism or community that the file does not name: 8 reactions and 9 genes.
The model file names no subsystems; reactions are grouped by the subsystem or pathway that their identifiers have in BiGG, VMH, KEGG or MetaCyc, so a group may be only a fragment of its pathway.
Identifiers like cdf:CD630_26550 are KEGG genes, often of other species, which seem to stand in for this genome's matching genes.

1. Udp-N-Acetylmuramoyl-L-Alanyl-D-Glutamyl-L-Lysine:Alanyl-D-Alanine Ligase (Adp-Forming), EC 6.3.2.10
   UDP-N-acetylmuramoyl-L-alanyl-D-glutamyl-L-lysine + ATP + Ala-Ala ⇌ UDP-N-acetylmuramoyl-L-alanyl-D-glutamyl-L-lysyl-D-alanyl-D-alanine + ADP + Phosphate + H+  (cytosol)
   Genes: cdf:CD630_26550 or thu:AC731_011185 or dsf:UWK_01734 or halk:CUU95_12670

2. Undecaprenyl-diphosphate phosphohydrolase, EC 3.6.1.27
   Bactoprenyl diphosphate + H2O → Phosphate + 2 H+ + Undecaprenylphosphate  (cytosol)
   Genes: cdf:CD630_13320 or pdc:CDIF630_03270

3. Udpmurac(Oyl-L-Ala-D-Gamma-Glu-L-Lys-D-Ala-D-Ala):Undecaprenyl-Phosphate Phospho-N-Acetylmuramoyl-Pentapeptide-Transferase, EC 2.7.8.13
   UDPMurAc(oyl-L-Ala-D-gamma-Glu-L-Lys-D-Ala-D-Ala) + Undecaprenylphosphate ⇌ MurAc(oyl-L-Ala-D-gamma-Glu-L-Lys-D-Ala-D-Ala)-diphospho- undecaprenol + UMP  (cytosol)
   Genes: pdc:CDIF630_02908

4. Udp-N-Acetylmuramoyl-L-Alanyl-Gamma-D-Glutamyl-Meso-2,6-Diaminopimeloyl-D-Alanyl-D-Alanine:Undecaprenyl-Phosphate Phospho-N-Acetylmuramoyl-Pentapeptide-Transferase, EC 2.7.8.13
   Undecaprenylphosphate + UDP-N-acetylmuramoyl-L-alanyl-D-glutamyl-6-carboxy-L-lysyl-D-alanyl- D-alanine ⇌ Undecaprenyl-diphospho-N-acetylmuramoyl-L-alanyl-D-glutamyl-meso-2-6-diaminopimeloyl-D-alanyl-D-alanine + UMP  (cytosol)
   Genes: pdc:CDIF630_02908

5. Udp-N-Acetyl-D-Glucosamine:Undecaprenyl-Diphospho-N-Acetylmuramoyl-L-Alanyl-Gamma-D-Glutamyl-Meso-2,6-Diaminopimeloyl-D-Alanyl-D-Alanine 4-Beta-N-Acetylglucosaminlytransferase, EC 2.4.1.227
   Undecaprenyl-diphospho-N-acetylmuramoyl-L-alanyl-D-glutamyl-meso-2-6-diaminopimeloyl-D-alanyl-D-alanine + UDP-N-acetylglucosamine ⇌ Undecaprenyl-diphospho-N-acetylmuramoyl--N-acetylglucosamine-L-ala-D-glu-meso-2-6-diaminopimeloyl-D-ala-D-ala + UDP  (cytosol)
   Genes: lxy:O159_16300 or pdc:CDIF630_02905

6. Udp-N-Acetyl-D-Glucosamine:N-Acetyl-Alpha-D-Muramyl(Oyl-L-Ala-Gamma-D-Glu-L-Lys-D-Ala-D-Ala)-Diphosphoundecaprenol 4-Beta-N-Acetylglucosaminlytransferase, EC 2.4.1.227
   UDP-N-acetylglucosamine + MurAc(oyl-L-Ala-D-gamma-Glu-L-Lys-D-Ala-D-Ala)-diphospho- undecaprenol ⇌ Undecaprenyl-diphospho-N-acetylmuramoyl-(N-acetylglucosamine)-L-alanyl-gamma-D-glutamyl-L-lysyl-D-alanyl-D-alanine + UDP  (cytosol)
   Genes: lxy:O159_16300 or pdc:CDIF630_02905

7. UDP-N-acetylmuramoyl-L-alanyl-D-glutamate:L-lysine ligase, EC 6.3.2.7
   ATP + L-Lysine + UDP-N-acetylmuramoyl-L-alanyl-D-glutamate → UDP-N-acetylmuramoyl-L-alanyl-gamma-D-glutamyl-L-lysine + ADP + Phosphate + H+  (cytosol)

8. UDP-N-acetylmuramoyl-L-alanyl-D-glutamyl-L-lysine:alanyl-D-alanine, EC 6.3.2.10
   UDP-N-acetylmuramoyl-L-alanyl-gamma-D-glutamyl-L-lysine + ATP + Ala-Ala → UDPMurAc(oyl-L-Ala-D-gamma-Glu-L-Lys-D-Ala-D-Ala) + ADP + Phosphate + H+  (cytosol)

Genes: cdf:CD630_26550, thu:AC731_011185, dsf:UWK_01734, halk:CUU95_12670, cdf:CD630_13320, pdc:CDIF630_03270, pdc:CDIF630_02908, lxy:O159_16300, pdc:CDIF630_02905

Subsystem: Peptidoglycan biosynthesis